Cardiolipin Biosynthesis CL(18:0/18:0/18:1(9Z)/18:2(9Z,12Z)) (SMP0078242, PW079258)

Organism: Bos taurus
Category: Metabolic

Summary
Cardiolipin (CL) is an important component of the inner mitochondrial membrane where it constitutes about 20% of the total lipid composition. It is essential for the optimal function of numerous enzymes that are involved in mitochondrial energy metabolism. (Wikipedia) Cardiolipin biosynthesis occurs mainly in the mitochondria, but there also exists an alternative synthesis route for CDP-diacylglycerol that takes place in the endoplasmic reticulum. This second route may supplement this pathway. All membrane-localized enzymes are coloured dark green in the image. First, dihydroxyacetone phosphate (or glycerone phosphate) from glycolysis is used by the cytosolic enzyme glycerol-3-phosphate dehydrogenase [NAD(+)] to synthesize sn-glycerol 3-phosphate. Second, the mitochondrial outer membrane enzyme glycerol-3-phosphate acyltransferase esterifies an acyl-group to the sn-1 position of sn-glycerol 3-phosphate to form 1-acyl-sn-glycerol 3-phosphate (lysophosphatidic acid or LPA). Third, the enzyme 1-acyl-sn-glycerol-3-phosphate acyltransferase converts LPA into phosphatidic acid (PA or 1,2-diacyl-sn-glycerol 3-phosphate) by esterifying an acyl-group to the sn-2 position of the glycerol backbone. PA is then transferred to the inner mitochondrial membrane to continue cardiolipin synthesis. Fourth, magnesium-dependent phosphatidate cytidylyltransferase catalyzes the conversion of PA into CDP-diacylglycerol. Fifth, CDP-diacylglycerol--glycerol-3-phosphate 3-phosphatidyltransferase synthesizes phosphatidylglycerophosphate (PGP). Sixth, phosphatidylglycerophosphatase and protein-tyrosine phosphatase dephosphorylates PGP to form phosphatidylglycerol (PG). Last, cardiolipin synthase catalyzes the synthesis of cardiolipin by transferring a phosphatidyl group from a second CDP-diacylglycerol to PG. It requires a divalent metal cation cofactor.

Proteins
Glycerol-3-phosphate dehydrogenase [NAD(+)], cytoplasmic (GPD1, Q5EA88); Phosphatidate cytidylyltransferase 2 (CDS2, A0JNC1); Dihydroxyacetone phosphate acyltransferase (GNPAT, A4IF87); CDP-diacylglycerol--glycerol-3-phosphate 3-phosphatidyltransferase, mitochondrial (PGS1, Q2KJ28); CRLS1 protein (CRLS1, A5PJS7); Protein tyrosine phosphatase, mitochondrial 1 (PTPMT1, Q2NKZ7); 1-acyl-sn-glycerol-3-phosphate acyltransferase delta (AGPAT4, Q5E9R2)

Metabolites
CDP-DG(18:0/18:0); CDP-DG(18:1(9Z)/18:2(9Z,12Z)); CL(18:0/18:0/18:1(9Z)/18:2(9Z,12Z)); Coenzyme A; Cytidine monophosphate; Cytidine triphosphate; Dihydroxyacetone phosphate; Glycerol 3-phosphate; Hydrogen Ion; LPA(18:0/0:0); NAD; NADH; PA(18:0/18:0); PG(18:0/18:0); PGP(18:0/18:0); Phosphate; Pyrophosphate; Stearoyl-CoA; Water

Reactions
1. NADH + Dihydroxyacetone phosphate + Hydrogen Ion => NAD + Glycerol 3-phosphate; enzyme: Glycerol-3-phosphate dehydrogenase [NAD(+)], cytoplasmic (GPD1)
2. Stearoyl-CoA + Glycerol 3-phosphate => Coenzyme A + LPA(18:0/0:0); enzyme: Dihydroxyacetone phosphate acyltransferase (GNPAT)
3. Stearoyl-CoA + LPA(18:0/0:0) => Coenzyme A + PA(18:0/18:0); enzyme: 1-acyl-sn-glycerol-3-phosphate acyltransferase delta (AGPAT4)
4. Transport: PA(18:0/18:0) [Mitochondrial Outer Membrane] => PA(18:0/18:0) [Mitochondrial Inner Membrane]
5. Cytidine triphosphate + PA(18:0/18:0) => Pyrophosphate + CDP-DG(18:0/18:0); enzyme: Phosphatidate cytidylyltransferase 2 (CDS2); EC 2.7.7.41
6. CDP-DG(18:0/18:0) + Glycerol 3-phosphate => Cytidine monophosphate + PGP(18:0/18:0); enzyme: CDP-diacylglycerol--glycerol-3-phosphate 3-phosphatidyltransferase, mitochondrial (PGS1); EC 2.7.8.5
7. Water + PGP(18:0/18:0) => PG(18:0/18:0) + Phosphate; enzyme: Protein tyrosine phosphatase, mitochondrial 1 (PTPMT1)
8. PG(18:0/18:0) + CDP-DG(18:1(9Z)/18:2(9Z,12Z)) => Cytidine monophosphate + CL(18:0/18:0/18:1(9Z)/18:2(9Z,12Z)); enzyme: CRLS1 protein (CRLS1)

Linked pathways
Glycolysis via Dihydroxyacetone phosphate